# Bacterial secretion system - Cronobacter malonaticus CMCC45402
KEGG pathway csi03070
Organism: Cronobacter malonaticus CMCC45402 (Prokaryotes > Bacteria > Enterobacteria > Cronobacter)
The steps and any description are KEGG's general ones. This genome's genes are matched to them by orthology.
Class: Environmental Information Processing > Membrane transport

Genes
P262_00954: outer membrane channel protein [K12340]
P262_04302: preprotein translocase subunit SecD [K03072]
P262_04301: preprotein translocase subunit SecF [K03074]
P262_05412: preprotein translocase subunit SecE [K03073]
P262_05252: preprotein translocase subunit SecG [K03075]
P262_00507: preprotein translocase subunit SecY [K03076]
P262_04303: preprotein translocase subunit YajC [K03210]
P262_05813: Membrane protein insertase YidC [K03217]
P262_04775: hypothetical protein [K03070; EC 7.4.2.8]
P262_04776: SecA regulator SecM [K13301]
P262_00319: cell division protein FtsY [K03110]
P262_05631: preprotein translocase subunit SecB [K03071]
P262_01354: signal recognition particle protein [K03106; EC 3.6.5.4]
P262_05440: hypothetical protein [K03116]
P262_05439: tatB protein [K03117]
P262_05438: twin-arginine protein translocation system subunit TatC [K03118]
P262_04044: tatE protein [K03425]
P262_03174: hypothetical protein [K11904]
P262_00859: hypothetical protein [K11904]
P262_00085: Rhs element Vgr protein [K11904]
P262_00096: hypothetical protein [K11904]
P262_02948: hypothetical protein [K11904]
P262_00114: hypothetical protein [K11904]
P262_02118: hypothetical protein [K11904]
P262_00058: hypothetical protein [K11903]
P262_p1093: hypothetical protein [K11903]
P262_05588: hypothetical protein [K11903]
P262_00044: hypothetical protein [K11906]
P262_00048: type VI secretion system protein ImpL [K11891]
P262_04093: hypothetical protein [K11891]
P262_00047: hypothetical protein [K11892]
P262_00077: hypothetical protein [K11907]
